Nucleotide Metabolism in Parabacteroides distasonis ATCC 8503
Subsystem of Parabacteroides distasonis ATCC 8503 (maitevs/proyecto_redes), a genome-scale metabolic model of Parabacteroides distasonis ATCC 8503. It holds 3 reactions and 3 genes.
The model file names no subsystems; reactions are grouped by the subsystem or pathway that their identifiers have in BiGG, VMH, KEGG or MetaCyc, so a group may be only a fragment of its pathway.

reaction | equation | compartment | EC | gene rule | PMID
Adenylate kinase (Inorganic triphosphate) | AMP + Triphosphate(5-) <-> ADP + Diphosphate | cytosol | 2.7.4.3 | 435591_18_peg_1930 | -
CTP Synthase (NH3) | ATP-energy + Ammonium + UTP -> ADP + CTP + 2 H+ + phosphate | cytosol | 6.3.4.2 | 435591_18_peg_517 | -
Phosphoribosylaminoimidazole carboxylase | 5-amino-1-(5-phospho-D-ribosyl)imidazole + ATP-energy + Bicarbonate -> 5-amino-1-(5-phospho-D-ribosyl)imidazole-4-carboxylate + ADP + H+ + phosphate | cytosol | - | 435591_13_3134_22_peg | -